NP_bin_48_pep (JianfengLiu1/Biohydrogen_GEMs_iMeta), a genome-scale metabolic model of an organism or community that the file does not name: subsystems with one or two reactions
The model file names no subsystems; reactions are grouped by the subsystem or pathway that their identifiers have in BiGG, VMH, KEGG or MetaCyc, so a group may be only a fragment of its pathway.

1. Acyl-CoA dehydrogenase (butanoyl-CoA), EC 1.3.3.6, 1.3.8.1, 1.3.8.7, 1.3.99.-, 1.3.99.3
   Butanoyl-CoA + FAD -> Crotonoyl-CoA + FADH2  (cytosol)
2. Acyl-CoA dehydrogenase (butanoyl-CoA)
   Crotonoyl-CoA + FADH2 -> Butanoyl-CoA + FAD  (cytosol)
   Genes: NP_bin_48_GM000872 or NP_bin_48_GM000873
Subsystem: Membrane Lipid Metabolism

1. Acetyl-CoA synthase (propionate), EC 6.2.1.17
   ATP + CoA + Propionate (n-C3:0) -> AMP + Propanoyl-CoA + Diphosphate  (cytosol)
Subsystem: Propanoate metabolism

1. Adenylate kinase (d form)
   DAMP + DATP <-> 2 DADP  (cytosol)
   Genes: NP_bin_48_GM001043
2. ADPglucose diphosphatase, EC 3.6.1.13, 3.6.1.21, 3.6.1.9
   ADPglucose + H2O -> AMP + D-Glucose 1-phosphate + 2 H+  (cytosol)
Subsystem: Nucleotides

1. 2-Oxogluterate dehydrogenase, EC 1.2.1.52, 1.2.4.2, 1.8.1.4, 2.3.1.61
   2-Oxoglutarate + CoA + NAD+ -> CO2 + NADH + Succinyl-CoA  (cytosol)
   Genes: NP_bin_48_GM000633
2. Oxoglutarate dehydrogenase (dihydrolipoamide S-succinyltransferase), EC 2.3.1.61
   CoA + S Succinyldihydrolipoamide -> Dihydrolipoamide + Succinyl-CoA  (cytosol)
Subsystem: Citric Acid Cycle

1. D-alanine-D-alanine dipeptidase, EC 3.4.13.22
   D-Alanyl-D-alanine + H2O -> 2 D-Alanine  (cytosol)
   Genes: NP_bin_48_GM001170
2. D alanine D alanine dipeptidase, EC 3.4.13.22
   D-Alanyl-D-alanine + H2O -> 2 D-Alanine  (periplasm)
Subsystem: Murein Recycling

1. S-adenosylmethione:2-demthylmenaquinone methyltransferase (menaquinone 8)
   2-Demethylmenaquinone 8 + S-Adenosyl-L-methionine + H+ -> S-Adenosyl-L-homocysteine + Menaquinol 8  (cytosol)
Subsystem: Ubiquinone Biosynthesis

1. Alanyl aminopeptidase (cys-gly), EC 3.4.11.1, 3.4.11.2, 3.4.11.23, 3.4.13.-, 3.4.13.18
   Cys Gly + H2O -> L-Cysteine + Glycine  (cytosol)
   Genes: NP_bin_48_GM000918 or NP_bin_48_GM000949
2. Cysteine Desulfhydrase, EC 4.4.1.1, 4.4.1.28, 4.4.1.8
   L-Cysteine + H2O -> Hydrogen sulfide + Ammonium + Pyruvate  (cytosol)
   Genes: NP_bin_48_GM000783
Subsystem: Cysteine Metabolism

1. Arginase, EC 3.5.3.1
   L-Arginine + H2O -> Ornithine + Urea  (cytosol)
   Genes: NP_bin_48_GM000667
Subsystem: Urea cycle/amino group metabolism

1. Arginine/ornithine antiporter
   L-Arginine [extracellular space] + Ornithine [cytosol] <-> L-Arginine [cytosol] + Ornithine [extracellular space]
Subsystem: ARG transport

1. Beta glucosidase  periplasmic
   Cellobiose + H2O -> 2 D-Glucose  (periplasm)
Subsystem: Cell Envelope Biosynthesis, Cellulose Metabolism

1. Benzoylsuccinyl-CoA thiolase
   CoA + 4 H+ + O-Succinylbenzoyl-CoA <-> Benzoyl-CoA + Succinyl-CoA  (cytosol)
2. Succinyl:benzoate CoA transferase
   Benzoate + 4 H+ + Succinyl-CoA <-> Benzoyl-CoA + Succinate  (cytosol)
Subsystem: Aromatic Compound degradation

1. CMCBTFL
   Carboxymycobactin T (R=8 carbon, final carbon is carboxyl group) [cytosol] + Iron (Fe3+) [extracellular space] -> Iron(III) chelated carboxymycobactin T (R=8 carbon, final carbon is carboxyl group) [cytosol]
   Genes: NP_bin_48_GM000039
2. CMCBTFU
   Iron(III) chelated carboxymycobactin T (R=8 carbon, final carbon is carboxyl group) -> Carboxymycobactin T (R=8 carbon, final carbon is carboxyl group) + Iron (Fe3+) + H+  (cytosol)
   Genes: NP_bin_48_GM000039
Subsystem: Redox Metabolism

1. Carboxymycobactin Fe loading reaction  spontaneous
   Carboxymycobactin T (R=8 carbon, final carbon is carboxyl group) + Iron (Fe3+) -> Iron(III) chelated carboxymycobactin T (R=8 carbon, final carbon is carboxyl group)  (extracellular space)
   Genes: none (spontaneous)
2. Ferripyoverdine complex formation  P putida KT2440 specific
   Iron (Fe3+) + Pyoverdine P putida specific <-> Ferrypyoverdine P putida KT2440 specific  (extracellular space)
   Genes: none (spontaneous)
Subsystem: Iron uptake and metabolism

1. Fatty acid  CoA ligase  tetradecanoate
   ATP + CoA + Tetradecanoate (n-C14:0) -> AMP + Diphosphate + Tetradecanoyl-CoA (n-C14:0CoA)  (cytosol)
   Genes: NP_bin_48_GM001058
Subsystem: Fatty Acid Degradation

1. Menaquinone:FAD oxidoreductase
   FADH2 + Menaquinone 8 -> FAD + Menaquinol 8  (cytosol)
   Genes: NP_bin_48_GM000873 or (NP_bin_48_GM000872 and NP_bin_48_GM000873)
Subsystem: Energy Metabolism

1. Fatty acid oxidation (octadecanoate)
   ATP + 9 CoA + 8 FAD + 8 H2O + 8 NAD+ + Octadecanoate (n-C18:0) -> 9 Acetyl-CoA + AMP + 8 FADH2 + 8 H+ + 8 NADH + Diphosphate  (cytosol)
Subsystem: Fatty Acid Metabolism

1. D Fructose 1 phosphate D glyceraldehyde 3 phosphate lyase, EC 4.1.2.13
   D-Fructose 1-phosphate <-> Dihydroxyacetone phosphate + D-Glyceraldehyde  (cytosol)
   Genes: NP_bin_48_GM000023 or NP_bin_48_GM000600
Subsystem: Fructose and mannose metabolism

1. Galactose-6-phosphate isomerase
   D-Galactose 6-phosphate <-> D-Tagatose 6-phosphate  (cytosol)
   Genes: NP_bin_48_GM000046 and NP_bin_48_GM000071
Subsystem: Galactose metabolism

1. Glyceraldehyde-3-phosphate dehydrogenase
   Glyceraldehyde 3-phosphate + NAD+ + Phosphate -> 3-Phospho-D-glyceroyl phosphate + NADH + H+  (cytosol)
   Genes: NP_bin_48_GM000330
Subsystem: Energy Production and Conversion

1. Glycine cleavage complex, EC 2.1.2.10
   S Aminomethyldihydrolipoylprotein CH6NS2X + 5,6,7,8-Tetrahydrofolate -> Dihydrolipolprotein H2S2X + 5,10-Methylenetetrahydrofolate + Ammonium  (cytosol)
   Genes: NP_bin_48_GM000149
2. MRF
   Reduced ferredoxin + 3 H+ + 5,10-Methylenetetrahydrofolate -> 5-Methyltetrahydrofolate + Oxidized ferredoxin  (cytosol)
Subsystem: One carbon pool by folate

1. Glycerol kinase (reversible)
   ATP + Glycerol -> ADP + Glycerol 3-phosphate + H+  (cytosol)
   Genes: NP_bin_48_GM001179
2. NAD diphosphatase, peroxisomal
   H2O + NAD+ <-> AMP + NMN + 2 H+  (cytosol)
   Genes: NP_bin_48_GM000671
Subsystem: Lipid Metabolism

1. MNXR86162
   Maltose + Phosphate -> H2O + Maltose 6'-phosphate  (cytosol)
2. Maltose 6  phosphate glucosidase, EC 3.2.1.122
   H2O + Maltose 6'-phosphate <-> D-Glucose 6-phosphate + D-Glucose  (cytosol)
Subsystem: Starch and sucrose metabolism

1. MALt3r
   H+ [extracellular space] + L-Malate [cytosol] -> H+ [cytosol] + L-Malate [extracellular space]
   Genes: NP_bin_48_GM001155
Subsystem: Secondary transporters

1. 2C-methyl-D-erythritol 2,4 cyclodiphosphate dehydratase
   2-C-methyl-D-erythritol 2,4-cyclodiphosphate + H+ -> 1-hydroxy-2-methyl-2-(E)-butenyl 4-diphosphate + H2O  (cytosol)
Subsystem: Polyprenyl Metabolism

1. 2-C-methyl-D-erythritol 4-phosphate cytidylyltransferase
   2-C-methyl-D-erythritol 4-phosphate + CTP + H+ -> 4-(cytidine 5'-diphospho)-2-C-methyl-D-erythritol + Diphosphate  (cytosol)
   Genes: NP_bin_48_GM000183
Subsystem: Cofactor and Prosthetic Group Biosynthesis, Terpenoid backbone biosynthesis

1. NADH dehydrogenase (ubiquinone-8 & 3.5 protons), EC 1.6.5.3
   4.5 H+ [cytosol] + NADH [cytosol] + Ubiquinone-8 [cytosol] -> 3.5 H+ [extracellular space] + NAD+ [cytosol] + Ubiquinol-8 [cytosol]
   Genes: NP_bin_48_GM000743
Subsystem: Oxidoreduction of electron transfer metabolites

1. NAPRTase (rev), EC 2.4.2.11
   H+ + Nicotinate + 5-Phospho-alpha-D-ribose 1-diphosphate <-> Nicotinate D-ribonucleotide + Diphosphate  (cytosol)
   Genes: NP_bin_48_GM000903
Subsystem: Nicotinate and nicotinamide metabolism

1. NAabc
   ATP [cytosol] + H2O [cytosol] + Sodium [extracellular space] -> ADP [cytosol] + H+ [cytosol] + Sodium [cytosol] + Phosphate [cytosol]
   Genes: NP_bin_48_GM000533
2. L-threonine transport via ABC system
   ATP [cytosol] + H2O [cytosol] + L-Threonine [extracellular space] -> ADP [cytosol] + H+ [cytosol] + Phosphate [cytosol] + L-Threonine [cytosol]
   Genes: NP_bin_48_GM000638 and NP_bin_48_GM000640 and NP_bin_48_GM000641
Subsystem: ATP-driven transport

1. Nucleoside-triphosphatase (ATP), EC 3.6.1.15, 3.6.1.3, 3.6.1.5, 3.6.1.8, 3.6.3.1, 3.6.3.10, 3.6.3.11, 3.6.3.12, 3.6.3.14, 3.6.3.15, 3.6.3.16, 3.6.3.17, 3.6.3.18, 3.6.3.19, 3.6.3.2, 3.6.3.20, 3.6.3.21, 3.6.3.22, 3.6.3.23, 3.6.3.24, 3.6.3.25, 3.6.3.26, 3.6.3.27, 3.6.3.28, 3.6.3.29, 3.6.3.3, 3.6.3.30, 3.6.3.31, 3.6.3.32, 3.6.3.33, 3.6.3.34, 3.6.3.35, 3.6.3.36, 3.6.3.37, 3.6.3.38, 3.6.3.39, 3.6.3.4, 3.6.3.40, 3.6.3.41, 3.6.3.42, 3.6.3.43, 3.6.3.44, 3.6.3.46, 3.6.3.47, 3.6.3.48, 3.6.3.49, 3.6.3.5, 3.6.3.50, 3.6.3.51, 3.6.3.52, 3.6.3.53, 3.6.3.54, 3.6.3.6, 3.6.3.7, 3.6.3.8, 3.6.3.9, 3.6.4.1, 3.6.4.10, 3.6.4.11, 3.6.4.12, 3.6.4.13, 3.6.4.2, 3.6.4.3, 3.6.4.4, 3.6.4.5, 3.6.4.6, 3.6.4.7, 3.6.4.8, 3.6.4.9
   ATP + H2O -> ADP + H+ + Phosphate  (cytosol)
   Genes: NP_bin_48_GM000415
2. ATP maintenance requirement, EC 3.6.1.15, 3.6.1.3, 3.6.1.5
   ATP + H2O -> ADP + H+ + Phosphate  (cytosol)
Subsystem: Biomass and maintenance functions

1. Nitrite Reductase (Ubiquinole-8, periplasm)
   2 H+ [periplasm] + Nitrite [periplasm] + 3 Ubiquinol-8 [cytosol] -> 2 H2O [periplasm] + Ammonium [periplasm] + 3 Ubiquinone-8 [cytosol]
Subsystem: Nitrogen metabolism

1. 2-oxoisovalerate dehydrogenase (acylating; 4-methyl-2-oxopentaoate), EC 1.2.1.25
   4-Methyl-2-oxopentanoate + CoA + NAD+ <-> CO2 + Isovaleryl-CoA + NADH  (cytosol)
   Genes: NP_bin_48_GM000633
Subsystem: Valine, leucine and isoleucine degradation

1. Ornithine transport via ABC system, EC 3.6.3.21
   ATP [cytosol] + H2O [cytosol] + Ornithine [extracellular space] -> ADP [cytosol] + H+ [cytosol] + Ornithine [cytosol] + Phosphate [cytosol]
Subsystem: ORN transport

1. Inorganic diphosphatase, EC 3.6.1.1
   H2O + Diphosphate -> H+ + 2 Phosphate  (cytosol)
   Genes: NP_bin_48_GM000115
2. Phosphoenolpyruvate carboxykinase, EC 4.1.1.49
   ATP + Oxaloacetate -> ADP + CO2 + Phosphoenolpyruvate  (cytosol)
   Genes: NP_bin_48_GM000893
Subsystem: Anaplerotic Reactions

1. Pyruvate,phosphate dikinase., EC 2.7.9.1
   ATP + Phosphate + Pyruvate -> AMP + H+ + Phosphoenolpyruvate + Diphosphate  (cytosol)
   Genes: NP_bin_48_GM000982
Subsystem: Central Metabolism

1. Phosphoribosylpyrophosphate synthetase, EC 2.7.6.1
   ATP + Alpha-D-Ribose 5-phosphate <-> AMP + H+ + 5-Phospho-alpha-D-ribose 1-diphosphate  (cytosol)
Subsystem: Histidine metabolism

1. Pseudouridylate synthase
   Alpha-D-Ribose 5-phosphate + Uracil -> H2O + Pseudouridine 5 phosphate  (cytosol)
Subsystem: Translation

1. D-sorbitol transport via PEP:Pyr PTS
   Phosphoenolpyruvate [cytosol] + D-Sorbitol [extracellular space] -> Pyruvate [cytosol] + D-Sorbitol 6-phosphate [cytosol]
   Genes: NP_bin_48_GM000734
Subsystem: PEP-dependent transporter

1. SUCMALt
   L-Malate [cytosol] + Succinate [extracellular space] <-> L-Malate [extracellular space] + Succinate [cytosol]
Subsystem: MAL transport

1. Ferredoxin-sulfite reductase, EC 1.8.7.1
   6 Reduced ferredoxin + 8 H+ + Sulfite -> 6 Oxidized ferredoxin + 3 H2O + Hydrogen sulfide  (cytosol)
Subsystem: Sulfur Cysteine and methionine metabolism

1. 5,6,7,8-Tetrahydrofolate:NADP+ oxidoreductase, EC 1.5.1.3
   Folate + 2 H+ + 2 NADPH -> 2 NADP+ + 5,6,7,8-Tetrahydrofolate  (cytosol)
Subsystem: Folate biosynthesis

1. Thiamine diphosphokinase, EC 2.7.6.2
   ATP + Thiamin -> AMP + H+ + Thiamine diphosphate  (cytosol)
Subsystem: Thiamine metabolism

1. Tryptophan transaminase, EC 2.6.1.27
   2-Oxoglutarate + L-Tryptophan <-> L-Glutamate + Indolepyruvate  (cytosol)
   Genes: NP_bin_48_GM000668
Subsystem: Tryptophan metabolism

1. UDP-N-acetylglucosamine 4-epimerase, EC 5.1.3.2, 5.1.3.7
   UDP-N-acetyl-D-glucosamine <-> UDP-N-acetyl-D-galactosamine  (cytosol)
Subsystem: Aminosugar metabolism

1. UDP-N-acetylglucosamine diphosphorylase
   N-Acetyl-D-glucosamine 1-phosphate + UTP + H+ -> Diphosphate + UDP-N-acetyl-D-glucosamine  (cytosol)
   Genes: NP_bin_48_GM000465
2. UDP-N-acetylglucosamine 1-carboxyvinyltransferase
   Phosphoenolpyruvate + UDP-N-acetyl-D-glucosamine -> Phosphate + UDP-N-acetyl-3-O-(1-carboxyvinyl)-D-glucosamine  (cytosol)
   Genes: NP_bin_48_GM001250
Subsystem: Cell Wall/Membrane/Envelope Metabolism

1. UAGHD
   H+ + NADH + UDP-N-acetyl-3-O-(1-carboxyvinyl)-D-glucosamine -> NAD+ + UDP-N-acetylmuramate  (cytosol)
   Genes: NP_bin_48_GM000658
Subsystem: Amino sugar and nucleotide sugar metabolism

1. Urease, EC 3.5.1.5
   H2O + 2 H+ + Urea -> CO2 + 2 Ammonium  (cytosol)
Subsystem: UREA CYCLE

1. Cation Diffusion Facilitator (Cdf) Tcdb:2.A.4.2.3
   Zinc [extracellular space] -> Zinc [cytosol]
   Genes: NP_bin_48_GM001151
Subsystem: Channel-type facilitator